One subsystem of AGORA2 Actinobacillus pleuropneumoniae serovar 10 str D13039, a genome-scale metabolic model of Actinobacillus pleuropneumoniae serovar 10 str D13039, version 2.01: 12 reactions and 17 genes.

- D-Erythrose 4-phosphate + H2O + NAD+ ⇌ 4-Phospho-D-erythronate + 2 H+ + NADH in the cytosol. Erythrose 4-phosphate dehydrogenase (EC 1.2.1.72), encoded by 754259.3.495.peg.
- 4-Phospho-D-erythronate + NAD+ ⇌ H+ + NADH + 2-Oxo-3-hydroxy-4-phosphobutanoate in the cytosol. Erythronate 4-phosphate (4per) dehydrogenase (EC 1.1.1.290), encoded by 754259.3.1520_4.peg.
- L-glutamate + 2-Oxo-3-hydroxy-4-phosphobutanoate ⇌ 2-Oxoglutarate + O-Phospho-4-hydroxy-L-threonine in the cytosol. O-Phospho-4-hydroxy-L-threonine:2-oxoglutarate aminotransferase (EC 2.6.1.52), encoded by 754259.3.732.peg.
- H2O + O-Phospho-4-hydroxy-L-threonine → 4-Hydroxy-L-threonine + phosphate in the cytosol. 4-Hydroxy-L-threonine synthase (EC 4.2.3.1), encoded by WP_005608776.1 or APPSER10_RS07675 or WP_005611382.1 or APPSER10_RS01470.
- Glyceraldehyde 3-phosphate + L-glutamine + D-ribulose 5-phosphate(2-) → L-glutamate + 3 H2O + H+ + phosphate + Pyridoxal 5-phosphate in the cytosol. Pyridoxine biosynthesis glutamine amidotransferase (EC 2.4.2.-), encoded by APPSER10_RS02885 or APPSER10_RS02880.
- H2O + Pyridoxal 5-phosphate → phosphate + Pyridoxal in the cytosol. Pyridoxal 5-Phosphate Phosphatase (EC 3.1.3.74), encoded by 754259.3.525_16.peg.
- ATP + Pyridoxal → ADP + H+ + Pyridoxal 5-phosphate in the cytosol. Pyridoxal Kinase (EC 2.7.1.35), encoded by 754259.3.1553_11.peg.
- ATP + Pyridoxamine → ADP + H+ + Pyridoxamine 5-phosphate in the cytosol. Pyridoxamine Kinase (EC 2.7.1.35), encoded by APPSER10_RS07600 or (APPSER10_RS01370 or thrB).
- H2O + O2 + Pyridoxamine 5-phosphate → Hydrogen peroxide + Ammonium + Pyridoxal 5-phosphate in the cytosol. Pyridoxamine 5-Phosphate Oxidase (EC 1.4.3.5), encoded by APPSER10_RS10415 or WP_043995182.1.
- ATP + Pyridoxine → ADP + H+ + Pyridoxine 5-phosphate in the cytosol. Pyridoxine Kinase (EC 2.7.1.35), encoded by APPSER10_RS07600 or (thrB or APPSER10_RS01370).
- O2 + Pyridoxine 5-phosphate → Hydrogen peroxide + Pyridoxal 5-phosphate in the cytosol. Pyridoxine 5-Phosphate Oxidase (EC 1.4.3.5), encoded by 754259.3.2106.peg.
- NAD+ + Pyridoxine 5-phosphate → H+ + NADH + Pyridoxal 5-phosphate in the cytosol. pyridoxine 5-phosphate oxidase (anaerboic (EC 1.4.3.5), no gene assigned.

Genes: WP_005608776.1, APPSER10_RS07675, WP_005611382.1, APPSER10_RS01470, 754259.3.495.peg, 754259.3.732.peg, 754259.3.2106.peg, 754259.3.1520_4.peg, APPSER10_RS02885, APPSER10_RS02880, APPSER10_RS10415, WP_043995182.1, APPSER10_RS07600, APPSER10_RS01370, thrB, 754259.3.1553_11.peg, 754259.3.525_16.peg

Subsystem: Vitamin B6 metabolism